Path2Models BMID000000140401: Fatty acid biosynthesis
Organism: Geobacter sp. (strain M18)
44 reactions and 20 genes.
The model assigns no subsystems; reactions are grouped by the KEGG pathway of their KEGG reaction, so a group may be only a fragment of its pathway. Arrows are two-way because the pipeline did not curate directions.

1. R07765 (MNXR1839_i), EC 1.3.1.93
   H(+) + NADH(2-) + (2E)-Octadecenoyl-[acp] <-> Octadecanoyl-[acyl-carrier protein] + NAD(+)  (intracellular)
   Genes: GM18_2682

2. Hexadecanoyl-[acyl-carrier protein]:malonyl-CoA C-acyltransferase(decarboxylating, oxoacyl- and enoyl-reducing) (MNXR1835_i), EC 1.3.1.9, 2.3.1.86
   H(+) + NADH(2-) + trans-Hexadec-2-enoyl-[acp] <-> NAD(+) + palmitoyl-[acyl-carrier protein]  (intracellular)
   Genes: GM18_2682

3. R07762 (MNXR36453_i), EC 2.3.1.179, 2.3.1.199, 2.3.1.41
   CO(2) + 3-Oxostearoyl-[acp] + holo-[acyl-carrier protein] <-> carboxyacetyl-[acyl-carrier protein] + palmitoyl-[acyl-carrier protein]  (intracellular)
   Genes: GM18_3075 or GM18_4050 or GM18_4055 or GM18_4066 or GM18_4068

4. Hexadecanoyl-[acyl-carrier protein:malonyl-CoA C-acyltransferase(decarboxylating, oxoacyl- and enoyl-reducing and thioester-hydrolysing) (MNXR1836_i), EC 1.3.1.10, 2.3.1.85
   H(+) + trans-Hexadec-2-enoyl-[acp] + NADPH <-> NADP(+) + palmitoyl-[acyl-carrier protein]  (intracellular)
   Genes: GM18_2682

5. R07763 (MNXR192_i), EC 1.1.1.100
   H(+) + 3-Oxostearoyl-[acp] + NADPH <-> 3-Hydroxyoctadecanoyl-[acp] + NADP(+)  (intracellular)
   Genes: GM18_3077 or GM18_4069

6. R07764 (MNXR148_i), EC 4.2.1.134
   H2O + (2E)-Octadecenoyl-[acp] <-> 3-Hydroxyoctadecanoyl-[acp]  (intracellular)
   Genes: GM18_0736

7. (3R)-3-Hydroxypalmitoyl-[acyl-carrier-protein]:NADP+ oxidoreductase (MNXR190_i), EC 1.1.1.100, 2.3.1.85, 2.3.1.86
   H(+) + 3-oxopalmitoyl-[acyl-carrier protein] + NADPH <-> (3R)-3-Hydroxypalmitoyl-[acyl-carrier protein] + NADP(+)  (intracellular)
   Genes: GM18_3077 or GM18_4069

8. (3R)-3-Hydroxypalmitoyl-[acyl-carrier-protein] hydro-lyase (MNXR146_i), EC 2.3.1.85, 2.3.1.86, 4.2.1.59, 4.2.1.61
   H2O + trans-Hexadec-2-enoyl-[acp] <-> (3R)-3-Hydroxypalmitoyl-[acyl-carrier protein]  (intracellular)
   Genes: GM18_0736

9. (3R)-3-Hydroxytetradecanoyl-[acyl-carrier-protein]:NADP+ oxidoreductase (MNXR188_i), EC 1.1.1.100, 2.3.1.85, 2.3.1.86
   H(+) + 3-Oxotetradecanoyl-[acp] + NADPH <-> (3R)-3-Hydroxytetradecanoyl-[acyl-carrier protein] + NADP(+)  (intracellular)
   Genes: GM18_3077 or GM18_4069

10. (3R)-3-Hydroxypalmitoyl-[acyl-carrier-protein] hydro-lyase (MNXR144_i), EC 2.3.1.85, 2.3.1.86, 4.2.1.59, 4.2.1.61
   H2O + trans-Tetradec-2-enoyl-[acp] <-> (3R)-3-Hydroxytetradecanoyl-[acyl-carrier protein]  (intracellular)
   Genes: GM18_0736

11. (3R)-3-Hydroxydodecanoyl-[acyl-carrier-protein]:NADP+ oxidoreductase (MNXR186_i), EC 1.1.1.100, 2.3.1.85, 2.3.1.86
   H(+) + 3-Oxododecanoyl-[acp] + NADPH <-> (R)-3-Hydroxydodecanoyl-[acp] + NADP(+)  (intracellular)
   Genes: GM18_3077 or GM18_4069

12. (3R)-3-Hydroxybutanoyl-[acyl-carrier-protein] hydro-lyase (MNXR142_i), EC 2.3.1.85, 2.3.1.86, 4.2.1.58, 4.2.1.59, 4.2.1.60, 4.2.1.61
   H2O + trans-Dodec-2-enoyl-[acp] <-> (R)-3-Hydroxydodecanoyl-[acp]  (intracellular)
   Genes: GM18_0736

13. (3R)-3-Hydroxydecanoyl-[acyl-carrier-protein]:NADP+ oxidoreductase (MNXR185_i), EC 1.1.1.100, 2.3.1.85, 2.3.1.86
   H(+) + 3-Oxodecanoyl-[acp] + NADPH <-> (3R)-3-Hydroxydecanoyl-[acyl-carrier protein] + NADP(+)  (intracellular)
   Genes: GM18_3077 or GM18_4069

14. (3R)-3-Hydroxybutanoyl-[acyl-carrier-protein] hydro-lyase (MNXR141_i), EC 2.3.1.85, 2.3.1.86, 4.2.1.58, 4.2.1.59, 4.2.1.60, 4.2.1.61
   H2O + trans-Dec-2-enoyl-[acp] <-> (3R)-3-Hydroxydecanoyl-[acyl-carrier protein]  (intracellular)
   Genes: GM18_0736

15. (3R)-3-Hydroxyoctanoyl-[acyl-carrier-protein]:NADP+ oxidoreductase (MNXR196_i), EC 1.1.1.100, 2.3.1.85, 2.3.1.86
   H(+) + 3-Oxooctanoyl-[acp] + NADPH <-> (3R)-3-Hydroxyoctanoyl-[acyl-carrier protein] + NADP(+)  (intracellular)
   Genes: GM18_3077 or GM18_4069

16. (3R)-3-Hydroxybutanoyl-[acyl-carrier-protein] hydro-lyase (MNXR152_i), EC 2.3.1.85, 2.3.1.86, 4.2.1.58, 4.2.1.59, 4.2.1.61
   H2O + trans-Oct-2-enoyl-[acp] <-> (3R)-3-Hydroxyoctanoyl-[acyl-carrier protein]  (intracellular)
   Genes: GM18_0736

17. (3R)-3-Hydroxyhexanoyl-[acyl-carrier-protein]:NADP+ oxidoreductase (MNXR195_i), EC 1.1.1.100, 2.3.1.85, 2.3.1.86
   H(+) + 3-Oxohexanoyl-[acp] + NADPH <-> (R)-3-Hydroxyhexanoyl-[acp] + NADP(+)  (intracellular)
   Genes: GM18_3077 or GM18_4069

18. (3R)-3-Hydroxybutanoyl-[acyl-carrier-protein] hydro-lyase (MNXR151_i), EC 2.3.1.85, 2.3.1.86, 4.2.1.58, 4.2.1.59
   H2O + trans-Hex-2-enoyl-[acp] <-> (R)-3-Hydroxyhexanoyl-[acp]  (intracellular)
   Genes: GM18_0736

19. (3R)-3-Hydroxybutanoyl-[acyl-carrier protein]:NADP+ oxidoreductase (MNXR15709_i), EC 1.1.1.100, 2.3.1.85, 2.3.1.86
   H(+) + acetoacetyl-[acyl-carrier protein] + NADPH <-> NADP(+) + (3R)-3-Hydroxybutanoyl-[acyl-carrier protein]  (intracellular)
   Genes: GM18_3077 or GM18_4069

20. (3R)-3-Hydroxybutanoyl-[acyl-carrier-protein] hydro-lyase (MNXR7646_i), EC 4.2.1.58, 4.2.1.59
   H2O + But-2-enoyl-[acyl-carrier protein] <-> (3R)-3-Hydroxybutanoyl-[acyl-carrier protein]  (intracellular)
   Genes: GM18_0736

21. Tetradecanoyl-[acyl-carrier protein]:malonyl-CoA C-acyltransferase(decarboxylating, oxoacyl- and enoyl-reducing and thioester-hydrolysing) (MNXR1832_i), EC 1.3.1.10, 2.3.1.85
   H(+) + trans-Tetradec-2-enoyl-[acp] + NADPH <-> NADP(+) + myristoyl-[acyl-carrier protein]  (intracellular)
   Genes: GM18_2682

22. Tetradecanoyl-[acyl-carrier protein]:malonyl-[acyl-carrier-protein] C-acyltransferase (decarboxylating) (MNXR36129_i), EC 2.3.1.179, 2.3.1.180, 2.3.1.41, 2.3.1.85, 2.3.1.86
   CO(2) + 3-oxopalmitoyl-[acyl-carrier protein] + holo-[acyl-carrier protein] <-> carboxyacetyl-[acyl-carrier protein] + myristoyl-[acyl-carrier protein]  (intracellular)
   Genes: GM18_3075 or GM18_4050 or GM18_4055 or GM18_4066 or GM18_4068

23. Acyl-[acyl-carrier-protein]:malonyl-[acyl-carrier-protein] C-acyltransferase (decarboxylating) (MNXR36022_i), EC 2.3.1.179, 2.3.1.180, 2.3.1.41, 2.3.1.85, 2.3.1.86
   acetyl-[acyl-carrier protein] + carboxyacetyl-[acyl-carrier protein] <-> acetoacetyl-[acyl-carrier protein] + CO(2) + holo-[acyl-carrier protein]  (intracellular)
   Genes: GM18_2130 or GM18_3079 or GM18_4453 or GM18_4068 or GM18_3075 or GM18_4050 or GM18_4055 or GM18_4066

24. acetyl-CoA:[acyl-carrier-protein] S-acetyltransferase (MNXR35617_i), EC 2.3.1.179, 2.3.1.180, 2.3.1.38, 2.3.1.41, 2.3.1.85, 2.3.1.86
   CoA + acetyl-[acyl-carrier protein] <-> acetyl-CoA(4-) + holo-[acyl-carrier protein]  (intracellular)
   Genes: GM18_2130 or GM18_3079 or GM18_4453

25. dodecanoyl-[acyl-carrier-protein]:malonyl-[acyl-carrier-protein] C-acyltransferase (decarboxylating) (MNXR54913_i), EC 2.3.1.179, 2.3.1.180, 2.3.1.41, 2.3.1.85, 2.3.1.86
   CO(2) + 3-Oxotetradecanoyl-[acp] + holo-[acyl-carrier protein] <-> carboxyacetyl-[acyl-carrier protein] + a dodecanoyl-[acp]  (intracellular)
   Genes: GM18_3075 or GM18_4050 or GM18_4055 or GM18_4066 or GM18_4068

26. Dodecanoyl-[acyl-carrier protein]:malonyl-CoA C-acyltransferase(decarboxylating, oxoacyl- and enoyl-reducing) (MNXR55308_i), EC 1.3.1.9, 2.3.1.86
   H(+) + NADH(2-) + trans-Dodec-2-enoyl-[acp] <-> a dodecanoyl-[acp] + NAD(+)  (intracellular)
   Genes: GM18_2682

27. Dodecanoyl-[acyl-carrier protein]: malonyl-CoA C-acyltransferase(decarboxylating, oxoacyl- and enoyl-reducing and thioester-hydrolysing) (MNXR55309_i), EC 1.3.1.10, 2.3.1.85
   H(+) + trans-Dodec-2-enoyl-[acp] + NADPH <-> NADP(+) + a dodecanoyl-[acp]  (intracellular)
   Genes: GM18_2682

28. Dodecanoyl-[acyl-carrier-protein] hydrolase (MNXR36855_i), EC 3.1.2.14, 3.1.2.21
   H2O + a dodecanoyl-[acp] <-> H(+) + laurate + holo-[acyl-carrier protein]  (intracellular)

29. Decanoyl-[acyl-carrier protein]:malonyl-[acyl-carrier-protein] C-acyltransferase (decarboxylating) (MNXR36128_i), EC 2.3.1.179, 2.3.1.180, 2.3.1.41, 2.3.1.85, 2.3.1.86
   CO(2) + 3-Oxododecanoyl-[acp] + holo-[acyl-carrier protein] <-> decanoyl-[acyl-carrier protein] + carboxyacetyl-[acyl-carrier protein]  (intracellular)
   Genes: GM18_3075 or GM18_4050 or GM18_4055 or GM18_4066 or GM18_4068

30. Decanoyl-[acyl-carrier protein]:malonyl-CoA C-acyltransferase(decarboxylating, oxoacyl- and enoyl-reducing) (MNXR1825_i), EC 1.3.1.9, 2.3.1.86
   H(+) + NADH(2-) + trans-Dec-2-enoyl-[acp] <-> decanoyl-[acyl-carrier protein] + NAD(+)  (intracellular)
   Genes: GM18_2682

31. Decanoyl-[acyl-carrier protein]:malonyl-CoA C-acyltransferase(decarboxylating, oxoacyl- and enoyl-reducing and thioester-hydrolysing) (MNXR1826_i), EC 1.3.1.10, 2.3.1.85
   H(+) + trans-Dec-2-enoyl-[acp] + NADPH <-> decanoyl-[acyl-carrier protein] + NADP(+)  (intracellular)
   Genes: GM18_2682

32. Octanoyl-[acyl-carrier protein]:malonyl-CoA C-acyltransferase(decarboxylating, oxoacyl- and enoyl-reducing and thioester-hydrolysing) (MNXR1848_i), EC 1.3.1.10, 2.3.1.85
   H(+) + trans-Oct-2-enoyl-[acp] + NADPH <-> NADP(+) + octanoyl-[acyl-carrier protein]  (intracellular)
   Genes: GM18_2682

33. Hexanoyl-[acyl-carrier protein]:oxoacyl- and enoyl-reducing and thioester-hydrolysing) (MNXR1846_i), EC 1.3.1.10, 2.3.1.85
   H(+) + trans-Hex-2-enoyl-[acp] + NADPH <-> Hexanoyl-[acp] + NADP(+)  (intracellular)
   Genes: GM18_2682

34. hexanoyl-[acyl-carrier protein]:malonyl-[acyl-carrier-protein] C-acyltransferase (decarboxylating) (MNXR36126_i), EC 2.3.1.179, 2.3.1.180, 2.3.1.41, 2.3.1.85, 2.3.1.86
   CO(2) + 3-Oxooctanoyl-[acp] + holo-[acyl-carrier protein] <-> carboxyacetyl-[acyl-carrier protein] + Hexanoyl-[acp]  (intracellular)
   Genes: GM18_3075 or GM18_4050 or GM18_4055 or GM18_4066 or GM18_4068

35. Hexanoyl-[acyl-carrier protein]:malonyl-CoA C-acyltransferase(decarboxylating, oxoacyl- and enoyl-reducing) (MNXR1845_i), EC 1.3.1.9, 2.3.1.86
   H(+) + NADH(2-) + trans-Hex-2-enoyl-[acp] <-> Hexanoyl-[acp] + NAD(+)  (intracellular)
   Genes: GM18_2682

36. Tetradecanoyl-[acyl-carrier protein]:malonyl-CoA C-acyltransferase(decarboxylating, oxoacyl- and enoyl-reducing) (MNXR1831_i), EC 1.3.1.9, 2.3.1.86
   H(+) + NADH(2-) + trans-Tetradec-2-enoyl-[acp] <-> myristoyl-[acyl-carrier protein] + NAD(+)  (intracellular)
   Genes: GM18_2682

37. Octanoyl-[acyl-carrier protein]:malonyl-CoA C-acyltransferase(decarboxylating, oxoacyl- and enoyl-reducing) (MNXR1847_i), EC 1.3.1.9, 2.3.1.86
   H(+) + NADH(2-) + trans-Oct-2-enoyl-[acp] <-> NAD(+) + octanoyl-[acyl-carrier protein]  (intracellular)
   Genes: GM18_2682

38. Butyryl-[acyl-carrier protein]:malonyl-CoA C-acyltransferase(decarboxylating, oxoacyl- and enoyl-reducing) (MNXR1843_i), EC 1.3.1.9, 2.3.1.86
   H(+) + NADH(2-) + But-2-enoyl-[acyl-carrier protein] <-> Butyryl-[acp] + NAD(+)  (intracellular)
   Genes: GM18_2682

39. butyryl-[acyl-carrier protein]:malonyl-[acyl-carrier-protein] C-acyltransferase (decarboxylating) (MNXR36125_i), EC 2.3.1.179, 2.3.1.180, 2.3.1.41, 2.3.1.85, 2.3.1.86
   CO(2) + 3-Oxohexanoyl-[acp] + holo-[acyl-carrier protein] <-> carboxyacetyl-[acyl-carrier protein] + Butyryl-[acp]  (intracellular)
   Genes: GM18_3075 or GM18_4050 or GM18_4055 or GM18_4066 or GM18_4068

40. Butyryl-[acyl-carrier protein]:malonyl-CoA C-acyltransferase(decarboxylating, oxoacyl- and enoyl-reducing and thioester-hydrolysing) (MNXR1844_i), EC 1.3.1.10
   H(+) + But-2-enoyl-[acyl-carrier protein] + NADPH <-> Butyryl-[acp] + NADP(+)  (intracellular)
   Genes: GM18_2682

41. Octanoyl-[acyl-carrier protein]:malonyl-[acyl-carrier-protein] C-acyltransferase (decarboxylating) (MNXR36127_i), EC 2.3.1.179, 2.3.1.180, 2.3.1.41, 2.3.1.85, 2.3.1.86
   CO(2) + 3-Oxodecanoyl-[acp] + holo-[acyl-carrier protein] <-> carboxyacetyl-[acyl-carrier protein] + octanoyl-[acyl-carrier protein]  (intracellular)
   Genes: GM18_3075 or GM18_4050 or GM18_4055 or GM18_4066 or GM18_4068

42. Malonyl-CoA:[acyl-carrier-protein] S-malonyltransferase (MNXR35619_i), EC 2.3.1.0, 2.3.1.39, 2.3.1.85, 2.3.1.86
   CoA + carboxyacetyl-[acyl-carrier protein] <-> malonyl-CoA(5-) + holo-[acyl-carrier protein]  (intracellular)
   Genes: GM18_3078

43. Acetyl-CoA:carbon-dioxide ligase (ADP-forming) (MNXR358_i), EC 6.4.1.2
   H(+) + malonyl-CoA(5-) + ADP + phosphate <-> acetyl-CoA(4-) + ATP + bicarbonate  (intracellular)
   Genes: GM18_1396 or GM18_1397 or GM18_3065 or GM18_3428

44. Palmitate:CoA ligase (AMP-forming) (MNXR2003_i), EC 6.2.1.12, 6.2.1.3
   diphosphate(3-) + AMP + palmitoyl-CoA <-> palmitate + CoA + ATP  (intracellular)
   Genes: GM18_1602 or GM18_2013 or GM18_2111